Path2Models BMID000000142204: Vitamin B6 metabolism
Organism: Streptomyces venezuelae (strain ATCC 10712 / CBS 650.69 / DSM 40230 / JCM 4526 / NBRC 13096 / PD 04745)
8 reactions and 10 genes.
The model assigns no subsystems; reactions are grouped by the KEGG pathway of their KEGG reaction, so a group may be only a fragment of its pathway. Arrows are two-way because the pipeline did not curate directions.

reaction | equation | compartment | EC | gene rule | PMID
Pyridoxamine:oxygen oxidoreductase (deaminating) | H2O + dioxygen + pyridoxaminium(1+) <-> NH4(+) + hydrogen peroxide + pyridoxal | intracellular | 1.4.3.5 | SVEN_3111 or SVEN_4206 or SVEN_6049 | -
Pyridoxamine-5'-phosphate:oxygen oxidoreductase (deaminating) | H2O + pyridoxamine 5'-phosphate(1-) + dioxygen <-> NH4(+) + pyridoxal 5'-phosphate + hydrogen peroxide | intracellular | 1.4.3.5 | SVEN_3111 or SVEN_4206 or SVEN_6049 | -
Pyridoxal 5-phosphate synthase | H(+) + pyridoxal 5'-phosphate + 3 H2O + L-glutamate + phosphate <-> D-ribulose 5-phosphate(2-) + L-glutamine zwitterion + D-glyceraldehyde 3-phosphate | intracellular | 4.3.3.6 | SVEN_1122 or SVEN_1123 | -
Pyridoxine 5-phosphate:oxygen oxidoreductase | dioxygen + pyridoxine 5'-phosphate(2-) <-> pyridoxal 5'-phosphate + hydrogen peroxide | intracellular | 1.4.3.5 | SVEN_3111 or SVEN_4206 or SVEN_6049 | -
Pyridoxine:oxygen oxidoreductase (deaminating) | dioxygen + pyridoxine <-> hydrogen peroxide + pyridoxal | intracellular | 1.1.3.12, 1.4.3.5 | SVEN_3111 or SVEN_4206 or SVEN_6049 | -
Pyridoxine:NADP+ 4-oxidoreductase | H(+) + pyridoxal + NADPH <-> pyridoxine + NADP(+) | intracellular | 1.1.1.65 | SVEN_3111 or SVEN_4206 or SVEN_6049 | -
O-Phospho-4-hydroxy-L-threonine phospho-lyase (adding water) | H2O + 4-(phosphonooxy)-L-threonine <-> 4-hydroxy-L-threonine + phosphate | intracellular | 4.2.3.1 | SVEN_0262 or SVEN_4046 or SVEN_4740 or SVEN_5007 | -
O-Phospho-4-hydroxy-L-threonine:2-oxoglutarate aminotransferase | 2-oxoglutarate + 4-(phosphonooxy)-L-threonine <-> (R)-3-hydroxy-2-oxo-4-(phosphonatoooxy)butanoate + L-glutamate | intracellular | 2.6.1.52 | SVEN_4162 | -

Genes: SVEN_1122, SVEN_1123, SVEN_3111, SVEN_4206, SVEN_6049, SVEN_0262, SVEN_4046, SVEN_4740, SVEN_5007, SVEN_4162